Histidine metabolism in an organism or community that the file does not name
Subsystem of bin23.mdl (vicru93/Community-scale-metabolic-modelling-in-AD), a genome-scale metabolic model of an organism or community that the file does not name. It holds 10 reactions.
The model file names no subsystems; reactions are grouped by the subsystem or pathway that their identifiers have in BiGG, VMH, KEGG or MetaCyc, so a group may be only a fragment of its pathway.

1. 1-(5-phospho-D-ribosyl)-ATP:diphosphate phospho-alpha-D-ribosyl-transferase (rxn00789_c0), EC 2.4.2.17
   ATP + PRPP → Phosphoribosyl-ATP + PPi + H+  (cytosol)

2. Phosphoribosyl-ATP pyrophosphohydrolase (rxn02834_c0), EC 3.6.1.31
   H2O + Phosphoribosyl-ATP → PPi + 2 H+ + Phosphoribosyl-AMP  (cytosol)

3. 1-(5-phospho-D-ribosyl)-AMP 1,6-hydrolase (rxn02835_c0), EC 3.5.4.19
   Phosphoribosyl-AMP + H2O → phosphoribosylformiminoaicar-phosphate  (cytosol)

4. N-(5'-Phospho-D-ribosylformimino)-5-amino-1- (5''-phospho-D-ribosyl)-4-imidazolecarboxamide ketol-isomerase (rxn03175_c0), EC 5.3.1.16
   H+ + phosphoribosylformiminoaicar-phosphate → phosphoribulosylformimino-AICAR-phosphate  (cytosol)

5. Imidazole-glycerol-3-phosphate synthase (rxn03135_c0), EC 4.1.3.-, 2.4.2.-, 4.3.2.10
   L-Glutamine + phosphoribulosylformimino-AICAR-phosphate → D-erythro-imidazol-glycerol-phosphate + AICAR + L-Glutamate + 2 H+  (cytosol)

6. 5-Amino-2-oxopentanoate:2-oxoglutarate aminotransferase (rxn02320_c0), EC 2.6.1.9
   imidazole acetol-phosphate + L-Glutamate → L-histidinol-phosphate + 2-Oxoglutarate  (cytosol)

7. L-Histidinol-phosphate phosphohydrolase (rxn02160_c0), EC 3.1.3.15
   H2O + L-histidinol-phosphate → L-Histidinol + Phosphate  (cytosol)

8. L-Histidinol:NAD+ oxidoreductase (rxn02159_c0), EC 1.1.1.23
   NAD + L-Histidinol → L-Histidinal + NADH + H+  (cytosol)

9. L-Histidinal:NAD+ oxidoreductase (rxn00863_c0), EC 1.1.1.23
   H2O + NAD + L-Histidinal → NADH + 2 H+ + L-Histidine  (cytosol)

10. D-erythro-1-(Imidazol-4-yl)glycerol 3-phosphate hydro-lyase (rxn02473_c0), EC 4.2.1.19
   D-erythro-imidazol-glycerol-phosphate → H2O + imidazole acetol-phosphate  (cytosol)